Path2Models BMID000000142319: Aminoacyl-tRNA biosynthesis
Organism: alpha proteobacterium HIMB59
22 reactions and 25 genes.
The model assigns no subsystems; reactions are grouped by the KEGG pathway of their KEGG reaction, so a group may be only a fragment of its pathway. Arrows are two-way because the pipeline did not curate directions.

1. 10-Formyltetrahydrofolate:L-methionyl-tRNA N-formyltransferase, EC 2.1.2.9
   (6S)-5,6,7,8-tetrahydrofolate + N-formylmethionyl-tRNA(fMet) ⇌ 10-formyltetrahydrofolate(2-) + Met-tRNA(Met)  (intracellular)
   Genes: HIMB59_00002250 or HIMB59_00013800
   KEGG R03940

2. L-Methionine:tRNAMet ligase (AMP-forming), EC 6.1.1.10
   H(+) + diphosphate(3-) + AMP + Met-tRNA(Met) ⇌ ATP + L-methionine zwitterion + tRNA(Met)  (intracellular)
   Genes: HIMB59_00011600
   KEGG R03659

3. L-Cysteine:tRNA(Cys) ligase (AMP-forming), EC 6.1.1.16
   H(+) + ATP + L-cysteine zwitterion + tRNA(Cys) ⇌ diphosphate(3-) + AMP + L-cysteinyl-tRNA(Cys)  (intracellular)
   Genes: HIMB59_00015290
   KEGG R03650

4. L-glutamate:tRNA(Glu) ligase (AMP-forming), EC 6.1.1.17, 6.1.1.24
   ATP + L-glutamate + tRNA(Glu) ⇌ diphosphate(3-) + AMP + L-glutamyl-tRNA(Glu)  (intracellular)
   Genes: HIMB59_00012450 or HIMB59_00015300
   KEGG R05578

5. Glu-tRNA(Gln):L-glutamine amido-ligase(ADP-forming), EC 6.3.5.7
   H2O + ATP + L-glutamine zwitterion + L-glutamyl-tRNA(Glu) ⇌ 2 H(+) + ADP + L-glutamate + Gln-tRNA(Gln) + phosphate  (intracellular)
   Genes: HIMB59_00014230 or HIMB59_00014240 or HIMB59_00014250
   KEGG R03905

6. Asp-tRNA(Asn):L-glutamine amido-ligase (ADP-forming), EC 6.3.5.6
   H2O + ATP + L-glutamine zwitterion + L-aspartyl-tRNA(Asn) ⇌ 2 H(+) + ADP + L-glutamate + Asn-tRNA(Asn) + phosphate  (intracellular)
   Genes: HIMB59_00014230 or HIMB59_00014240 or HIMB59_00014250
   KEGG R04212

7. L-Isoleucine:tRNA(Ile) ligase (AMP-forming), EC 6.1.1.5
   H(+) + diphosphate(3-) + AMP + L-isoleucyl-tRNA(Ile) ⇌ L-isoleucine zwitterion + ATP + tRNA(Ile)  (intracellular)
   Genes: HIMB59_00007360
   KEGG R03656

8. L-Histidine:tRNA(His) ligase (AMP-forming), EC 6.1.1.21
   H(+) + diphosphate(3-) + AMP + L-histidyl-tRNA(His) ⇌ L-histidine zwitterion + ATP + tRNA(His)  (intracellular)
   Genes: HIMB59_00009220
   KEGG R03655

9. L-Phenylalanine:tRNA(Ala) ligase (AMP-forming), EC 6.1.1.20
   H(+) + diphosphate(3-) + AMP + L-phenylalanyl-tRNA(Phe) ⇌ ATP + tRNA(Phe) + L-phenylalanine  (intracellular)
   Genes: HIMB59_00006190 or HIMB59_00006200
   KEGG R03660

10. L-Arginine:tRNA(Arg) ligase (AMP-forming), EC 6.1.1.19
   2 H(+) + diphosphate(3-) + AMP + Arg-tRNA(Arg) ⇌ ATP + L-argininium(1+) + tRNA(Arg)  (intracellular)
   Genes: HIMB59_00010870
   KEGG R03646

11. glycine:tRNA(Gly) ligase (AMP-forming), EC 6.1.1.14
   H(+) + diphosphate(3-) + AMP + glycyl-tRNA(Gly) ⇌ glycine + ATP + tRNA(Gly)  (intracellular)
   Genes: HIMB59_00008830
   KEGG R03654

12. L-Aspartate:tRNA(Asp) ligase (AMP-forming), EC 6.1.1.12, 6.1.1.23
   ATP + L-aspartate(1-) + tRNA(Asp) ⇌ diphosphate(3-) + AMP + L-aspartyl-tRNA(Asn)  (intracellular)
   Genes: HIMB59_00014300
   KEGG R05577

13. L-Serine:tRNA(Ser) ligase (AMP-forming), EC 6.1.1.11
   H(+) + diphosphate(3-) + AMP + L-seryl-tRNA(Ser) ⇌ ATP + L-serine + tRNA(Ser)  (intracellular)
   Genes: HIMB59_00010950
   KEGG R03662

14. L-serine:tRNASec ligase (AMP-forming), EC 6.1.1.11
   H(+) + ATP + L-serine + tRNA(Sec) ⇌ diphosphate(3-) + AMP + L-seryl-tRNA(Sec)  (intracellular)
   Genes: HIMB59_00010950
   KEGG R08218

15. L-Valine:tRNAVal ligase (AMP-forming), EC 6.1.1.9
   H(+) + diphosphate(3-) + AMP + L-valyl-tRNA(Val) ⇌ L-valine zwitterion + ATP + tRNA(Val)  (intracellular)
   Genes: HIMB59_00010820
   KEGG R03665

16. L-Alanine:tRNA(Ala) ligase (AMP-forming), EC 6.1.1.7
   H(+) + diphosphate(3-) + AMP + Ala-tRNA(Ala) ⇌ ATP + L-alanine zwitterion + tRNA(Ala)  (intracellular)
   Genes: HIMB59_00014680
   KEGG R03038

17. L-Lysine:tRNALys ligase (AMP-forming), EC 6.1.1.6
   H(+) + ATP + L-lysinium(1+) + MNXM95609 ⇌ diphosphate(3-) + AMP + L-lysyl-tRNA(Lys)  (intracellular)
   Genes: HIMB59_00008950
   KEGG R03658

18. L-Leucine:tRNA(Leu) ligase (AMP-forming), EC 6.1.1.4
   H(+) + diphosphate(3-) + AMP + Leu-tRNA(Leu) ⇌ L-leucine zwitterion + ATP + tRNA(Leu)  (intracellular)
   Genes: HIMB59_00003670
   KEGG R03657

19. L-Threonine:tRNA(Thr) ligase (AMP-forming), EC 6.1.1.3
   H(+) + diphosphate(3-) + AMP + L-threonyl-tRNA(Thr) ⇌ L-threonine zwitterion + ATP + tRNA(Thr)  (intracellular)
   Genes: HIMB59_00012980
   KEGG R03663

20. L-Tryptophan -tRNA(Trp) ligase (AMP-forming), EC 6.1.1.2
   H(+) + diphosphate(3-) + AMP + L-tryptophyl-tRNA(Trp) ⇌ ATP + tRNA(Trp) + L-tryptophan zwitterion  (intracellular)
   Genes: HIMB59_00004420
   KEGG R03664

21. L-Tyrosine:tRNA(Tyr) ligase (AMP-forming), EC 6.1.1.1
   H(+) + diphosphate(3-) + AMP + L-tyrosyl-tRNA(Tyr) ⇌ ATP + L-tyrosine zwitterion + tRNA(Tyr)  (intracellular)
   Genes: HIMB59_00013100
   KEGG R02918

22. L-proline:tRNA(Pro) ligase (AMP-forming), EC 6.1.1.15
   H(+) + diphosphate(3-) + AMP + L-prolyl-tRNA(Pro) ⇌ L-proline + ATP + tRNA(Pro)  (intracellular)
   Genes: HIMB59_00012640
   KEGG R03661